One subsystem of 16bestgem Phaeodactylum tricornutum, a genome-scale metabolic model of Phaeodactylum tricornutum: 9 reactions and 29 genes.

reaction | equation | compartment | EC | gene rule | PMID
5-Formyltetrahydrofolate cyclo-ligase (ADP-forming) | a (6S)-5-formyltetrahydrofolate + ATP -> a 5,10-methenyltetrahydrofolate + ADP + phosphate | cytosol | - | (PHATRDRAFT_32823) or (PHATRDRAFT_45875) | -
5,10-Methenyltetrahydrofolate 5-hydrolase(decyclizing) | a 5,10-methenyltetrahydrofolate + H2O <-> an N10-formyltetrahydrofolate + H+ | cytosol | - | (PHATRDRAFT_49229) or (PHATRDRAFT_23623) or (PHATRDRAFT_34672) | -
5,10-methylenetetrahydrofolate:NADP+ oxidoreductase | a 5,10-methylenetetrahydrofolate + NADP+ <-> a 5,10-methenyltetrahydrofolate + NADPH | cytosol | - | (PHATRDRAFT_49229) or (PHATR_28181 and PHATRDRAFT_4402) or (PHATRDRAFT_23623) or (PHATR_28181) | -
methionine synthase | a 5-methyltetrahydrofolate + L-homocysteine -> L-methionine + a tetrahydrofolate | cytosol | - | (PHATRDRAFT_23399) or (PHATRDRAFT_28056) | -
fomate-tetrahydrofolate ligase | a tetrahydrofolate + ATP + formate -> an N10-formyltetrahydrofolate + ADP + phosphate | cytosol | - | PHATRDRAFT_49229 | -
glycine decarboxylase p- protein | glycine + a tetrahydrofolate + NAD+ <-> ammonium + CO2 + NADH + a 5,10-methylenetetrahydrofolate | cytosol | - | (PHATRDRAFT_32847) or (PHATRDRAFT_bd521) or (PHATR_13235) or (PHATRDRAFT_22187) or (PHATRDRAFT_56477) | -
serine hydroxymethyltransferase | L-serine + a tetrahydrofolate <-> H2O + glycine + a 5,10-methylenetetrahydrofolate | cytosol | - | (PHATRDRAFT_54015 and PHATRDRAFT_8717) or (PHATR_18665) or (PHATRDRAFT_8717) or (PHATRDRAFT_54015) | -
5,10-Methylenetetrahydrofolate:dUMP C-methyltransferase | a 5,10-methylenetetrahydrofolate + dUMP -> dTMP + a 7,8-dihydrofolate | cytosol | - | (PHATRDRAFT_2087) or (PHATRDRAFT_10089) or (PHATR_21073) or (PHATRDRAFT_2087 and PHATRDRAFT_1690) or (PHATRDRAFT_8747) or (PHATRDRAFT_17628) or (PHATRDRAFT_1690) or (PHATRDRAFT_47536) or (PHATRDRAFT_16105 and PHATRDRAFT_11183) | -
5,6,7,8-Tetrahydrofolate:NADP+ oxidoreductase | NADPH + a 7,8-dihydrofolate + H+ -> a tetrahydrofolate + NADP+ | cytosol | - | (PHATRDRAFT_40162) or (PHATRDRAFT_2087 and PHATRDRAFT_1690) or (PHATR_21073) or (PHATRDRAFT_2087) or (PHATRDRAFT_1690) or (PHATRDRAFT_47432) or (PHATRDRAFT_44690) | -

Subsystem: folate transformations II